filtered-Reactions.tbl (DriesClose/Validation-PaRMMoSaHN): benzoate biosynthesis II (CoA-independent, non-beta-oxidative)
Organism: an organism or community that the file does not name
6 reactions and 1 gene.

reaction | equation | compartment | EC | gene rule | PMID
4-hydroxybenzaldehyde:NAD+ oxidoreductase | H2O + NAD + p-Hydroxybenzaldehyde <-> 2 H+ + NADH + 4-Hydroxybenzoate | cytosol | 1.2.1.28 | - | -
Benzaldehyde:NAD+ oxidoreductase | H2O + NAD + Benzaldehyde <-> 2 H+ + NADH + Benzoate | cytosol | 1.2.1.28 | HFBJIN_10130 | -
p-Methylbenzaldehyde:NADP+ oxidoreductase | H2O + NADP + p-Tolualdehyde <-> 2 H+ + NADPH + Toluate | cytosol | 1.2.1.7 | HFBJIN_10130 | -
rxn03934 | H2O + NADP + o-Tolualdehyde <-> 2 H+ + NADPH + o-Toluate | cytosol | 1.2.1.7 | HFBJIN_10130 | -
rxn03935 | H2O + NADP + m-Tolualdehyde <-> 2 H+ + NADPH + m-toluate | cytosol | 1.2.1.7 | HFBJIN_10130 | -
3-hydroxybenzaldehyde:NAD+ oxidoreductase | H2O + NAD + 3-Hydroxybenzaldehyde <-> 2 H+ + NADH + 3-Hydroxybenzoate | cytosol | 1.2.1.28 | - | -